manualGapfilling (sysbiolux/ISB705MetabolicNetworkModeling): Glycerophospholipid metabolism
Organism: Arabidopsis thaliana
12 reactions and 13 genes.

1. sn-Glycerol-3-phosphate:NAD+ 2-oxidoreductase
   NAD+ + sn-Glycerol 3-phosphate <=> Glycerone phosphate_c + H+_c + NADH  (unknownCompartment3)

2. sn-Glycerol-3-phosphate:(acceptor) 2-oxidoreductase
   FAD + sn-Glycerol 3-phosphate <=> FADH2 + Glycerone phosphate_c  (unknownCompartment3)
   Genes: SDP6 [AT3G10370]

3. Phosphatidylcholine phosphatidohydrolase
   H2O_c + Phosphatidylcholine => Choline + Phosphatidate  (unknownCompartment3)
   Genes: PLDEPSILON [AT1G55180] or PLDBETA1 [AT2G42010] or PLDP2 [AT3G05630] or PLDALPHA1 [AT3G15730] or PLDGAMMA3 [AT4G11840] or PLDGAMMA1 [AT4G11850] or PLDALPHA3 [AT5G25370]

4. ATP:choline phosphotransferase
   ATP_c + Choline => ADP_c + Choline phosphate  (unknownCompartment3)

5. CTP:choline-phosphate cytidylyltransferase
   CTP_c + Choline phosphate => CDP-choline + Pyrophosphate_c  (unknownCompartment3)
   Genes: CCT1 [AT2G32260]

6. CDPcholine:1,2-diacylglycerol cholinephosphotransferase
   1,2-Diacyl-sn-glycerol + CDP-choline => CMP + Phosphatidylcholine  (unknownCompartment3)

7. 1,2-Diacyl-sn-glycerol 3-phosphate phosphohydrolase
   H2O_c + Phosphatidate => 1,2-Diacyl-sn-glycerol + Orthophosphate_c  (unknownCompartment3)

8. CDPethanolamine:1,2-diacylglycerol ethanolaminephosphotransferase
   1,2-Diacyl-sn-glycerol + CDP-ethanolamine => CMP + Phosphatidylethanolamine  (unknownCompartment3)
   Genes: AAPT1 [AT1G13560]

9. Phosphatidylethanolamine phosphatidohydrolase
   H2O_c + Phosphatidylethanolamine => Ethanolamine + Phosphatidate  (unknownCompartment3)
   Genes: PLDEPSILON [AT1G55180] or PLDBETA1 [AT2G42010] or PLDP2 [AT3G05630] or PLDALPHA1 [AT3G15730] or PLDGAMMA3 [AT4G11840] or PLDGAMMA1 [AT4G11850] or PLDALPHA3 [AT5G25370]

10. ATP:ethanolamine O-phosphotransferase
   ATP_c + Ethanolamine => ADP_c + Ethanolamine phosphate  (unknownCompartment3)

11. CTP:ethanolamine-phosphate cytidylyltransferase
   CTP_c + Ethanolamine phosphate => CDP-ethanolamine + Pyrophosphate_c  (unknownCompartment3)
   Genes: PECT1 [AT2G38670]

12. ATP:1,2-diacylglycerol 3-phosphotransferase
   1,2-Diacyl-sn-glycerol + ATP_c => ADP_c + Phosphatidate  (unknownCompartment3)
   Genes: DGK1 [AT5G07920] or DGK2 [AT5G63770]